One subsystem of m9-EX_glc_e7.44-controlContext_Model (extrevaro/e-merlin), a genome-scale metabolic model of Pseudomonas putida KT2440: 5 reactions and 5 genes.
The model file names no subsystems; reactions are grouped by the subsystem or pathway that their identifiers have in BiGG, VMH, KEGG or MetaCyc, so a group may be only a fragment of its pathway.

1. Dihydropyrimidinase (5,6-dihydrouracil), EC 3.5.2.2
   5,6-dihydrouracil + H2O → N-Carbamoyl-beta-alanine + H+  (cytosol)
   Genes: PP_4036

2. B-ureidopropionase, EC 3.5.1.6
   N-Carbamoyl-beta-alanine + 2 H+ + H2O → Beta-Alanine + CO2 + Ammonium  (cytosol)
   Genes: PP_0614 or PP_4034

3. Dihydropyrimidinase (dihydrothymine), EC 3.5.2.2
   5,6-Dihydrothymine + H2O → 3-Ureidoisobutyrate + H+  (cytosol)
   Genes: PP_4036

4. Dihydrouracil dehydrogenase (NADP), EC 1.3.1.2
   5,6-dihydrouracil + Nicotinamide adenine dinucleotide phosphate ⇌ H+ + Nicotinamide adenine dinucleotide phosphate - reduced + Uracil  (cytosol)
   Genes: PP_4037 and PP_4038

5. Dihydrothymin dehydrogenase (NADP), EC 1.3.1.2
   5,6-Dihydrothymine + Nicotinamide adenine dinucleotide phosphate ⇌ H+ + Nicotinamide adenine dinucleotide phosphate - reduced + Thymine C5H6N2O2  (cytosol)
   Genes: PP_4037 and PP_4038

Subsystem: Pyrimidine catabolism